Model Exported from COBRA Toolbox (Porthmeus/MeMoMe): (22.1.2) L-cysteine
Organism: an organism or community that the file does not name
3 reactions.

reaction | equation | compartment | EC | gene rule | PMID
Acetyl-CoA:L-homoserine O-acetyltransferase | L-Homoserine + Acetyl-CoA -> CoA + O-Acetyl-L-homoserine | cytosol | 2.3.1.31 | - | -
O-Acetyl-L-homoserine acetate-lyase (adding methanethiol) | O-Acetyl-L-homoserine + H2S2O3 + trdrd -> 2 H+ + Acetate + trdox + Homocysteine + Sulfite | cytosol | - | - | -
O-Acetyl-L-homoserine acetate-lyase (adding methanethiol) | O-Acetyl-L-homoserine + H2S -> H+ + Acetate + Homocysteine | cytosol | 2.5.1.49, 4.2.99.10 | - | -